One subsystem of Lreu_LR10 (Lactobacillus_reuteri_MM41A_GEM), a genome-scale metabolic model of Limosilactobacillus reuteri: 8 reactions and 15 genes.
The model file names no subsystems; reactions are grouped by the subsystem or pathway that their identifiers have in BiGG, VMH, KEGG or MetaCyc, so a group may be only a fragment of its pathway.

- L-Lactate + Ubiquinone-8 => Pyruvate + Ubiquinol-8 in the cytosol. L-Lactate dehydrogenase (ubiquinone) (EC 1.1.2.3), encoded by (DKZ22_02990 and b0308_missing and DKZ22_02995) or b3605_missing.
- L-Lactate + Menaquinone 8 => Menaquinol 8 + Pyruvate in the cytosol. L-Lactate dehydrogenase (menaquinone) (EC 1.1.2.3), encoded by (b0308_missing and DKZ22_02990 and DKZ22_02995) or b3605_missing.
- H+ + Menaquinone 8 + Nicotinamide adenine dinucleotide - reduced => Menaquinol 8 + Nicotinamide adenine dinucleotide in the cytosol. NADH dehydrogenase (menaquinone-8 & 0 protons), encoded by b0046_missing or DKZ22_03450 or b3713_missing or b1004_missing.
- H+ + Nicotinamide adenine dinucleotide - reduced + Ubiquinone-8 => Nicotinamide adenine dinucleotide + Ubiquinol-8 in the cytosol. NADH dehydrogenase (ubiquinone-8 ), encoded by b3713_missing or DKZ22_03450 or b0046_missing or b1004_missing.
- 2-Demethylmenaquinone 8 + H+ + Nicotinamide adenine dinucleotide - reduced => 2-Demethylmenaquinol 8 + Nicotinamide adenine dinucleotide in the cytosol. NADH dehydrogenase (demethylmenaquinone-8 & 0 protons), encoded by b0046_missing or DKZ22_03450 or b1004_missing or b3713_missing.
- ATP + Phosphate => ADP + Diphosphate in the cytosol. Polyphosphate kinase, encoded by DKZ22_02540.
- ATP + Diphosphate => ADP + Inorganic triphosphate in the cytosol. Polyphosphate kinase, encoded by DKZ22_02540.
- H+ + Nicotinamide adenine dinucleotide phosphate - reduced + Oxidized thioredoxin => Nicotinamide adenine dinucleotide phosphate + Reduced thioredoxin in the cytosol. Thioredoxin reductase (NADPH) (EC 1.6.4.5, 1.8.1.9), encoded by ((DKZ22_02985 or DKZ22_11330) or ((DKZ22_02985 and b3781_missing) or (b2582_missing and DKZ22_02985))) or (DKZ22_11550 or DKZ22_06930 or DKZ22_02985).

Subsystem: Oxidative Phosphorylation